bg11-EX_photon_e:706.676-1_a_sunrise_30Context_Model (extrevaro/e-merlin): Intracellular source/sink
Organism: an organism or community that the file does not name
1 reaction.
The model file names no subsystems; reactions are grouped by the subsystem or pathway that their identifiers have in BiGG, VMH, KEGG or MetaCyc, so a group may be only a fragment of its pathway.

Boundary reactions, cytosol, both ways: N1-(alpha-D-ribosyl)-5,6-dimethylbenzimidazole.